Transport, solvent extrusion in Pseudomonas putida KT2440
Subsystem of m9-EX_glc_e7.44-osmotic_stress_60minContext_Model (extrevaro/e-merlin), a genome-scale metabolic model of Pseudomonas putida KT2440. It holds 16 reactions and 10 genes.
The model file names no subsystems; reactions are grouped by the subsystem or pathway that their identifiers have in BiGG, VMH, KEGG or MetaCyc, so a group may be only a fragment of its pathway.

- Ampicillin [cytosol] + H+ [periplasm] → Ampicillin [extracellular space] + H+ [cytosol]. Ampicilin  transport out via proton antiport TtgABC system  cytoplasmexternal, encoded by (PP_0958 and PP_0959 and PP_0960) or (PP_1384 and PP_1385 and PP_1386).
- Ampicillin [periplasm] + H+ [periplasm] → Ampicillin [extracellular space] + H+ [cytosol]. Ampicilin  transport out via proton antiport TtgABC system  periplasmexternal, encoded by (PP_0958 and PP_0959 and PP_0960) or (PP_1384 and PP_1385 and PP_1386).
- Formaldehyde [cytosol] + H+ [periplasm] → Formaldehyde [periplasm] + H+ [cytosol]. Formaldehyde extrusion  pp, encoded by PP_2647 or PP_3658.
- H+ [periplasm] + Indole 3 acetate C10H8NO2 [cytosol] → H+ [cytosol] + Indole 3 acetate C10H8NO2 [periplasm]. Indole 3 acetic acid export  periplasm, encoded by PP_0926 or PP_3561.
- H+ [periplasm] + Indole [cytosol] → H+ [cytosol] + Indole [extracellular space]. Indole transport out via proton antiport  cytosolexternal, encoded by (PP_0958 and PP_0959 and PP_0960) or (PP_1384 and PP_1385 and PP_1386).
- H+ [periplasm] + Indole [periplasm] → H+ [cytosol] + Indole [extracellular space]. Indole transport out via proton antiport  periplasmexternal, encoded by (PP_0958 and PP_0959 and PP_0960) or (PP_1384 and PP_1385 and PP_1386).
- H+ [periplasm] + M-Xylene [cytosol] → H+ [cytosol] + M-Xylene [extracellular space]. M xylene  transport out via proton antiport  cytosolexternal, encoded by (PP_0958 and PP_0959 and PP_0960) or (PP_1384 and PP_1385 and PP_1386).
- H+ [periplasm] + M-Xylene [periplasm] → H+ [cytosol] + M-Xylene [extracellular space]. M xylene transport out via proton antiport  periplasmexternal, encoded by (PP_0958 and PP_0959 and PP_0960) or (PP_1384 and PP_1385 and PP_1386).
- H+ [periplasm] + O methyltoluene [cytosol] → H+ [cytosol] + O methyltoluene [extracellular space]. O xylene transport out via proton antiport  cytosolexternal, encoded by (PP_0958 and PP_0959 and PP_0960) or (PP_1384 and PP_1385 and PP_1386).
- H+ [periplasm] + O methyltoluene [periplasm] → H+ [cytosol] + O methyltoluene [extracellular space]. O xylene transport out via proton antiport  periplasmexternal, encoded by (PP_0958 and PP_0959 and PP_0960) or (PP_1384 and PP_1385 and PP_1386).
- H+ [periplasm] + P-methyltoluene [cytosol] → H+ [cytosol] + P-methyltoluene [extracellular space]. P xylene  transport out via proton antiport  cytosolexternal, encoded by (PP_0958 and PP_0959 and PP_0960) or (PP_1384 and PP_1385 and PP_1386).
- H+ [periplasm] + P-methyltoluene [periplasm] → H+ [cytosol] + P-methyltoluene [extracellular space]. P xylene transport out via proton antiport  periplasmexternal, encoded by (PP_0958 and PP_0959 and PP_0960) or (PP_1384 and PP_1385 and PP_1386).
- H+ [periplasm] + Toluene [cytosol] → H+ [cytosol] + Toluene [extracellular space]. Toluene  transport out via proton antiport  cytosolexternal, encoded by (PP_0958 and PP_0959 and PP_0960) or (PP_1384 and PP_1385 and PP_1386).
- H+ [periplasm] + Toluene [periplasm] → H+ [cytosol] + Toluene [extracellular space]. Toluene transport out via proton antiport  periplasmexternal, encoded by (PP_0958 and PP_0959 and PP_0960) or (PP_1384 and PP_1385 and PP_1386).
- H+ [periplasm] + Tetracycline [cytosol] → H+ [cytosol] + Tetracycline [extracellular space]. Tetracycline transport via TtgABC  system, encoded by (PP_0958 and PP_0959 and PP_0960) or (PP_1384 and PP_1385 and PP_1386).
- Chloramphenicol [cytosol] + H+ [periplasm] → Chloramphenicol [extracellular space] + H+ [cytosol]. Chloramphenicol extrusion, encoded by (PP_0958 and PP_0959 and PP_0960) or (PP_1384 and PP_1385 and PP_1386).